One subsystem of AGORA2 Enterococcus faecalis B2207, a genome-scale metabolic model of Enterococcus faecalis B2207, version 2.01: 3 reactions and 2 genes.

- 2-phosphonatoglycolate(3-) + H2O → glycolate + phosphate in the cytosol. Phosphoglycolate Phosphatase (EC 3.1.3.18), encoded by S9Q_RS15320.
- 2-Hydroxy-3-oxopropanoate + H+ + NADH → D-glycerate + NAD+ in the cytosol. tartronate semialdehyde reductase irreversible, encoded by S9Q_RS15180.
- 2-Hydroxy-3-oxopropanoate + H+ + NADPH ⇌ D-glycerate + NADP+ in the cytosol. tartronate semialdehyde reductase, NADP (EC 1.1.1.60), encoded by S9Q_RS15180.

Subsystem: Glyoxylate and dicarboxylate metabolism